A KEGG organism pathway
Organism: Caulobacter vibrioides NA1000 (Prokaryotes > Bacteria > Alphaproteobacteria > Caulobacter)
Derived from the reference map by orthology, which does not show that the pathway is active here.

Reaction sequence 1:
1. Acetyl-CoA + Oxaloacetate <=> Citrate. Citrate + CoA <=> Acetyl-CoA + H2O + Oxaloacetate (R00351, EC 2.3.3.1). Catalysed by citrate synthase: CCNA_01983, CCNA_03757, CCNA_03758.
2. Citrate => Isocitrate. Citrate <=> cis-Aconitate + H2O (R01325, EC 4.2.1.3). Catalysed by aconitate hydratase: acnA (CCNA_03781). Then: Isocitrate <=> cis-Aconitate + H2O (R01900, EC 4.2.1.3). Catalysed by aconitate hydratase: acnA. Alternatively: Citrate <=> Isocitrate (R01324, EC 4.2.1.3). Catalysed by aconitate hydratase: acnA.
3. Isocitrate => 2-Oxoglutarate. Isocitrate + NADP+ <=> Oxalosuccinate + NADPH + H+ (R01899, EC 1.1.1.42). Catalysed by isocitrate dehydrogenase: CCNA_02607. Then: Oxalosuccinate <=> 2-Oxoglutarate + CO2 (R00268, EC 1.1.1.42). Catalysed by isocitrate dehydrogenase: CCNA_02607. Alternatively: Isocitrate + NADP+ <=> 2-Oxoglutarate + CO2 + NADPH + H+ (R00267, EC 1.1.1.42). Catalysed by isocitrate dehydrogenase: CCNA_02607.
4. 2-Oxoglutarate + Enzyme N6-(lipoyl)lysine => [Dihydrolipoyllysine-residue succinyltransferase] S-succinyldihydrolipoyllysine. 2-Oxoglutarate + Thiamin diphosphate <=> 3-Carboxy-1-hydroxypropyl-ThPP + CO2 (R00621, EC 1.2.4.2). Catalysed by 2-oxoglutarate dehydrogenase E1 component: odhA (CCNA_00342). Then: 3-Carboxy-1-hydroxypropyl-ThPP + Enzyme N6-(lipoyl)lysine <=> [Dihydrolipoyllysine-residue succinyltransferase] S-succinyldihydrolipoyllysine + Thiamin diphosphate (R03316, EC 1.2.4.2). Catalysed by 2-oxoglutarate dehydrogenase E1 component: odhA. Alternatively: 2-Oxoglutarate + Enzyme N6-(lipoyl)lysine <=> [Dihydrolipoyllysine-residue succinyltransferase] S-succinyldihydrolipoyllysine + CO2 (R01700, EC 1.2.4.2). Catalysed by 2-oxoglutarate dehydrogenase E1 component: odhA.
5. [Dihydrolipoyllysine-residue succinyltransferase] S-succinyldihydrolipoyllysine => Succinyl-CoA + Enzyme N6-(dihydrolipoyl)lysine. Succinyl-CoA + Enzyme N6-(dihydrolipoyl)lysine <=> CoA + [Dihydrolipoyllysine-residue succinyltransferase] S-succinyldihydrolipoyllysine (R02570, EC 2.3.1.61). Catalysed by 2-oxoglutarate dehydrogenase E2 component (dihydrolipoamide succinyltransferase): odhB (CCNA_00343).
6. Enzyme N6-(dihydrolipoyl)lysine => Enzyme N6-(lipoyl)lysine. Enzyme N6-(dihydrolipoyl)lysine + NAD+ <=> Enzyme N6-(lipoyl)lysine + NADH + H+ (R07618, EC 1.8.1.4). Catalysed by dihydrolipoyl dehydrogenase: CCNA_00346, CCNA_01805.
7. Succinyl-CoA <=> Succinate. ATP + Succinate + CoA <=> ADP + Orthophosphate + Succinyl-CoA (R00405, EC 6.2.1.5). Catalysed by succinyl-CoA synthetase alpha subunit: sucD (CCNA_00341); succinyl-CoA synthetase beta subunit: CCNA_00340. Alternatively: Succinyl-CoA + Acetate <=> Acetyl-CoA + Succinate (R10343, EC 2.8.3.18). Catalysed by succinyl-CoA:acetate CoA-transferase: CCNA_03840.
8. Succinate <=> Fumarate. Quinone + Succinate <=> Hydroquinone + Fumarate (R02164, EC 1.3.5.1). Catalysed by succinate dehydrogenase flavoprotein subunit: CCNA_03642; succinate dehydrogenase iron-sulfur subunit: CCNA_03641; succinate dehydrogenase cytochrome b subunit: sdhC (CCNA_03644); succinate dehydrogenase membrane anchor subunit: CCNA_03643.
9. Fumarate <=> (S)-Malate. (S)-Malate <=> Fumarate + H2O (R01082, EC 4.2.1.2). Catalysed by fumarate hydratase, class II: CCNA_02194.
10. (S)-Malate <=> Oxaloacetate. (S)-Malate + NAD+ <=> Oxaloacetate + NADH + H+ (R00342, EC 1.1.1.37). Catalysed by malate dehydrogenase: CCNA_03770.

Reaction sequence 2:
1. Glycerone phosphate <=> D-Glyceraldehyde 3-phosphate. D-Glyceraldehyde 3-phosphate <=> Glycerone phosphate (R01015, EC 5.3.1.1). Catalysed by triosephosphate isomerase (TIM): CCNA_01970.
2. D-Glyceraldehyde 3-phosphate <=> 3-Phospho-D-glyceroyl phosphate. D-Glyceraldehyde 3-phosphate + Orthophosphate + NAD+ <=> 3-Phospho-D-glyceroyl phosphate + NADH + H+ (R01061, EC 1.2.1.12). Catalysed by glyceraldehyde 3-phosphate dehydrogenase (phosphorylating): CCNA_03358.
3. 3-Phospho-D-glyceroyl phosphate <=> 3-Phospho-D-glycerate. ATP + 3-Phospho-D-glycerate <=> ADP + 3-Phospho-D-glyceroyl phosphate (R01512, EC 2.7.2.3). Catalysed by phosphoglycerate kinase: CCNA_03359.
4. 3-Phospho-D-glycerate <=> 2-Phospho-D-glycerate. 2-Phospho-D-glycerate <=> 3-Phospho-D-glycerate (R01518, EC 5.4.2.11). Catalysed by 2,3-bisphosphoglycerate-dependent phosphoglycerate mutase: CCNA_02344.
5. 2-Phospho-D-glycerate <=> Phosphoenolpyruvate. 2-Phospho-D-glycerate <=> Phosphoenolpyruvate + H2O (R00658, EC 4.2.1.11). Catalysed by enolase 1/2/3: CCNA_01795.
6. Phosphoenolpyruvate => Pyruvate. ATP + Pyruvate <=> ADP + Phosphoenolpyruvate (R00200, EC 2.7.1.40). Catalysed by pyruvate kinase: CCNA_02130.

Reaction sequence 3 (genes listed for only part of it):
1. Acetyl-CoA + Oxaloacetate <=> Citrate. Reaction R00351 (CCNA_01983, CCNA_03757, CCNA_03758), as in step 1 of reaction sequence 1.
2. Citrate => cis-Aconitate. Reaction R01325 (acnA), as in step 2 of reaction sequence 1.
3. cis-Aconitate => Isocitrate. Reaction R01900 (acnA), as in step 2 of reaction sequence 1.
4. Isocitrate => Glyoxylate. Isocitrate <=> Succinate + Glyoxylate (R00479, EC 4.1.3.1). Catalysed by isocitrate/methylisocitrate lyase: CCNA_01841.
5. Acetyl-CoA + Glyoxylate => (S)-Malate. (S)-Malate + CoA <=> Acetyl-CoA + H2O + Glyoxylate (R00472, EC 2.3.3.9). Catalysed by malate synthase: CCNA_01843. Alternatively: L-Malyl-CoA <=> Acetyl-CoA + Glyoxylate (R00473, EC 4.1.3.24). Catalysed by malyl-CoA/(S)-citramalyl-CoA lyase: CCNA_03094. Then: L-Malyl-CoA + H2O <=> (S)-Malate + CoA (R10612). No gene is listed for this reaction.
6. (S)-Malate <=> Oxaloacetate. Reaction R00342 (CCNA_03770), as in step 10 of reaction sequence 1.

Reaction sequence 4:
1. D-Fructose 6-phosphate + D-Glyceraldehyde 3-phosphate <=> D-Erythrose 4-phosphate + D-Xylulose 5-phosphate (R01067, EC 2.2.1.1). Catalysed by transketolase: CCNA_03735.
2. D-Erythrose 4-phosphate + D-Fructose 6-phosphate <=> Sedoheptulose 7-phosphate + D-Glyceraldehyde 3-phosphate. Sedoheptulose 7-phosphate + D-Glyceraldehyde 3-phosphate <=> D-Erythrose 4-phosphate + D-Fructose 6-phosphate (R08575, EC 2.2.1.2). Catalysed by transaldolase: CCNA_03729.
3. Sedoheptulose 7-phosphate + D-Glyceraldehyde 3-phosphate <=> D-Ribose 5-phosphate + D-Xylulose 5-phosphate (R01641, EC 2.2.1.1). Catalysed by transketolase: CCNA_03735.
4. D-Xylulose 5-phosphate <=> D-Ribulose 5-phosphate. D-Ribulose 5-phosphate <=> D-Xylulose 5-phosphate (R01529, EC 5.1.3.1). Catalysed by ribulose-phosphate 3-epimerase: CCNA_00100.
5. D-Ribulose 5-phosphate <=> D-Ribose 5-phosphate. D-Ribose 5-phosphate <=> D-Ribulose 5-phosphate (R01056, EC 5.3.1.6). Catalysed by ribose 5-phosphate isomerase A: CCNA_02388.

Reaction sequence 5:
1. beta-D-Glucose 6-phosphate => D-Glucono-1,5-lactone 6-phosphate. beta-D-Glucose 6-phosphate + NADP+ <=> D-Glucono-1,5-lactone 6-phosphate + NADPH + H+ (R02736, EC 1.1.1.363, 1.1.1.49). Catalysed by glucose-6-phosphate 1-dehydrogenase: zwf (CCNA_02136).
2. D-Glucono-1,5-lactone 6-phosphate => 6-Phospho-D-gluconate. D-Glucono-1,5-lactone 6-phosphate + H2O <=> 6-Phospho-D-gluconate (R02035, EC 3.1.1.31). Catalysed by 6-phosphogluconolactonase: pgl (CCNA_02135).
3. 6-Phospho-D-gluconate => 2-Dehydro-3-deoxy-6-phospho-D-gluconate. 6-Phospho-D-gluconate <=> 2-Dehydro-3-deoxy-6-phospho-D-gluconate + H2O (R02036, EC 4.2.1.12). Catalysed by phosphogluconate dehydratase: edd (CCNA_02134).
4. 2-Dehydro-3-deoxy-6-phospho-D-gluconate <=> D-Glyceraldehyde 3-phosphate + Pyruvate (R05605, EC 4.1.2.14). Catalysed by 2-dehydro-3-deoxyphosphogluconate aldolase / (4S)-4-hydroxy-2-oxoglutarate aldolase: CCNA_01562.

Reaction sequence 6:
1. Glycine + Lipoylprotein <=> [Protein]-S8-aminomethyldihydrolipoyllysine + CO2 (R03425, EC 1.4.4.2). Catalysed by glycine cleavage system P protein (glycine dehydrogenase) subunit 1: CCNA_03463; glycine cleavage system P protein (glycine dehydrogenase) subunit 2: CCNA_03462.
2. [Protein]-S8-aminomethyldihydrolipoyllysine + Tetrahydrofolate <=> Dihydrolipoylprotein + 5,10-Methylenetetrahydrofolate + Ammonia (R04125, EC 2.1.2.10). Catalysed by glycine cleavage system T protein (aminomethyltransferase): gcvT (CCNA_03465).
3. Dihydrolipoylprotein => Lipoylprotein. Dihydrolipoylprotein + NAD+ <=> Lipoylprotein + NADH + H+ (R03815, EC 1.8.1.4). Catalysed by dihydrolipoyl dehydrogenase: CCNA_00346, CCNA_01805.
4. From the substrate of step 2: Glycine + Tetrahydrofolate => Ammonia + 5,10-Methylenetetrahydrofolate. Glycine + Tetrahydrofolate + NAD+ <=> 5,10-Methylenetetrahydrofolate + Ammonia + CO2 + NADH + H+ (R01221, EC 1.4.1.27). Catalysed by glycine cleavage system P protein (glycine dehydrogenase) subunit 1: CCNA_03463; glycine cleavage system P protein (glycine dehydrogenase) subunit 2: CCNA_03462; dihydrolipoyl dehydrogenase: CCNA_00346, CCNA_01805; glycine cleavage system T protein (aminomethyltransferase): gcvT; glycine cleavage system H protein: CCNA_03464.

Reaction sequence 7:
1. 3-Phospho-D-glycerate => 3-Phosphonooxypyruvate. 3-Phospho-D-glycerate + NAD+ <=> 3-Phosphonooxypyruvate + NADH + H+ (R01513, EC 1.1.1.95). Catalysed by D-3-phosphoglycerate dehydrogenase / 2-oxoglutarate reductase: CCNA_03322.
2. 3-Phosphonooxypyruvate => O-Phospho-L-serine. O-Phospho-L-serine + 2-Oxoglutarate <=> 3-Phosphonooxypyruvate + L-Glutamate (R04173, EC 2.6.1.52). Catalysed by phosphoserine aminotransferase: CCNA_03323.
3. O-Phospho-L-serine => L-Serine. O-Phospho-L-serine + H2O <=> L-Serine + Orthophosphate (R00582, EC 3.1.3.3). Catalysed by phosphoserine phosphatase: CCNA_02182.

Reaction sequence 8:
1. Propanoyl-CoA => (S)-Methylmalonyl-CoA. ATP + Propanoyl-CoA + HCO3- <=> ADP + Orthophosphate + (S)-Methylmalonyl-CoA (R01859, EC 6.4.1.3). Catalysed by propionyl-CoA carboxylase alpha subunit: CCNA_02261; propionyl-CoA carboxylase beta subunit: CCNA_02054.
2. (S)-Methylmalonyl-CoA => (R)-Methylmalonyl-CoA. (R)-Methylmalonyl-CoA <=> (S)-Methylmalonyl-CoA (R02765, EC 5.1.99.1). Catalysed by methylmalonyl-CoA/ethylmalonyl-CoA epimerase: CCNA_02011.
3. (R)-Methylmalonyl-CoA <=> Succinyl-CoA (R00833, EC 5.4.99.2). Catalysed by methylmalonyl-CoA mutase: CCNA_02458, CCNA_02459.

Reaction sequence 9:
1. L-Serine => O-Acetyl-L-serine. L-Serine + Acetyl-CoA <=> O-Acetyl-L-serine + CoA (R00586, EC 2.3.1.30). Catalysed by serine O-acetyltransferase: CCNA_02734.
2. O-Acetyl-L-serine + Hydrogen sulfide => L-Cysteine. O-Acetyl-L-serine + Hydrogen sulfide <=> L-Cysteine + Acetate (R00897, EC 2.5.1.47). Catalysed by cysteine synthase: CCNA_01493, CCNA_03740.

Reaction sequence 10:
1. (S)-Malate <=> Pyruvate + CO2. (S)-Malate + NADP+ <=> Pyruvate + CO2 + NADPH + H+ (R00216, EC 1.1.1.40). Catalysed by malate dehydrogenase (oxaloacetate-decarboxylating)(NADP+): CCNA_02704, CCNA_03663.
2. Pyruvate => Phosphoenolpyruvate. ATP + Pyruvate + Orthophosphate <=> AMP + Phosphoenolpyruvate + Diphosphate (R00206, EC 2.7.9.1). Catalysed by pyruvate, orthophosphate dikinase: CCNA_01538.

Reaction sequence 11 (genes listed for only part of it):
1. Acetyl-CoA <=> Acetoacetyl-CoA. 2 Acetyl-CoA <=> CoA + Acetoacetyl-CoA (R00238, EC 2.3.1.16, 2.3.1.9). Catalysed by acetyl-CoA C-acetyltransferase: CCNA_00075, CCNA_00266, CCNA_00544, CCNA_00820, CCNA_00938, CCNA_01499, CCNA_02045, CCNA_03209, CCNA_03575.
2. Acetoacetyl-CoA <=> (R)-3-Hydroxybutanoyl-CoA. (R)-3-Hydroxybutanoyl-CoA + NADP+ <=> Acetoacetyl-CoA + NADPH + H+ (R01977, EC 1.1.1.36). Catalysed by acetoacetyl-CoA reductase: CCNA_00545.
3. (R)-3-Hydroxybutanoyl-CoA <=> Crotonoyl-CoA. (R)-3-Hydroxybutanoyl-CoA <=> Crotonoyl-CoA + H2O (R03027, EC 4.2.1.55). Catalysed by 3-hydroxybutyryl-CoA dehydratase: CCNA_00741, CCNA_03613.
4. Crotonoyl-CoA => (2S)-Ethylmalonyl-CoA. (2S)-Ethylmalonyl-CoA + NADP+ <=> Crotonoyl-CoA + CO2 + NADPH + H+ (R09291, EC 1.3.1.85). Catalysed by crotonyl-CoA carboxylase/reductase: CCNA_03181.
5. (2S)-Ethylmalonyl-CoA <=> (2R)-Ethylmalonyl-CoA (R09979, EC 5.1.99.1). Catalysed by methylmalonyl-CoA/ethylmalonyl-CoA epimerase: CCNA_02011.
6. (2R)-Ethylmalonyl-CoA <=> (2S)-Methylsuccinyl-CoA (R09292, EC 5.4.99.63). Catalysed by ethylmalonyl-CoA mutase: CCNA_03177.
7. (2S)-Methylsuccinyl-CoA => 2-Methylfumaryl-CoA. (2S)-Methylsuccinyl-CoA + Electron-transferring flavoprotein <=> 2-Methylfumaryl-CoA + Reduced electron-transferring flavoprotein (R09293, EC 1.3.8.12). Catalysed by (2S)-methylsuccinyl-CoA dehydrogenase: CCNA_03184.
8. 2-Methylfumaryl-CoA <=> L-erythro-3-Methylmalyl-CoA. L-erythro-3-Methylmalyl-CoA <=> 2-Methylfumaryl-CoA + H2O (R05076, EC 4.2.1.148). Catalysed by 2-methylfumaryl-CoA hydratase: CCNA_03771.
9. L-erythro-3-Methylmalyl-CoA <=> Propanoyl-CoA + Glyoxylate. Propanoyl-CoA + Glyoxylate <=> L-erythro-3-Methylmalyl-CoA (R00934, EC 4.1.3.24). Catalysed by malyl-CoA/(S)-citramalyl-CoA lyase: CCNA_03094.
10. Glyoxylate <=> L-Malyl-CoA. Reaction R00473 (CCNA_03094), as in step 5 of reaction sequence 3.
11. L-Malyl-CoA => (S)-Malate. Reaction R10612. No gene is listed for this step.
12. From the product of step 9: Propanoyl-CoA => (S)-Methylmalonyl-CoA. Reaction R01859 (CCNA_02261, CCNA_02054), as in step 1 of reaction sequence 8.
13. (S)-Methylmalonyl-CoA => (R)-Methylmalonyl-CoA. Reaction R02765 (CCNA_02011), as in step 2 of reaction sequence 8.
14. (R)-Methylmalonyl-CoA => Succinyl-CoA. Reaction R00833 (CCNA_02458, CCNA_02459), as in step 3 of reaction sequence 8.

Reaction sequence 12 (genes listed for only part of it):
1. Acetyl-CoA => Malonyl-CoA. ATP + Acetyl-CoA + HCO3- <=> ADP + Orthophosphate + Malonyl-CoA (R00742, EC 6.4.1.2). Catalysed by acetyl-CoA carboxylase, biotin carboxylase subunit: CCNA_01961; acetyl-CoA carboxylase carboxyl transferase subunit alpha: CCNA_03090; acetyl-CoA carboxylase carboxyl transferase subunit beta: CCNA_03656; acetyl-CoA carboxylase biotin carboxyl carrier protein: CCNA_01960.
2. Malonyl-CoA => 3-Oxopropanoate. Reaction R00740. No gene is listed for this step.
3. 3-Oxopropanoate => 3-Hydroxypropanoate. Reaction R09289. No gene is listed for this step.
4. 3-Hydroxypropanoate => 3-Hydroxypropionyl-CoA. Reaction R09286. No gene is listed for this step.
5. 3-Hydroxypropionyl-CoA => Propenoyl-CoA. 3-Hydroxypropionyl-CoA <=> Propenoyl-CoA + H2O (R03045, EC 4.2.1.17). Catalysed by 3-hydroxyacyl-CoA dehydrogenase / enoyl-CoA hydratase / 3-hydroxybutyryl-CoA epimerase: CCNA_00074.
6. Propenoyl-CoA => Propanoyl-CoA. Reaction R00919. No gene is listed for this step.
7. Propanoyl-CoA => (S)-Methylmalonyl-CoA. Reaction R01859 (CCNA_02261, CCNA_02054), as in step 1 of reaction sequence 8.
8. (S)-Methylmalonyl-CoA => (R)-Methylmalonyl-CoA. Reaction R02765 (CCNA_02011), as in step 2 of reaction sequence 8.
9. (R)-Methylmalonyl-CoA => Succinyl-CoA. Reaction R00833 (CCNA_02458, CCNA_02459), as in step 3 of reaction sequence 8.
10. Succinyl-CoA <=> Succinate. Reaction R00406. No gene is listed for this step.
11. Succinate <=> Fumarate. Reaction R02164 (CCNA_03642, CCNA_03641, sdhC, CCNA_03643), as in step 8 of reaction sequence 1.
12. Fumarate <=> (S)-Malate. Reaction R01082 (CCNA_02194), as in step 9 of reaction sequence 1.
13. (S)-Malate <=> L-Malyl-CoA. Reaction R00406. No gene is listed for this step.
14. L-Malyl-CoA <=> Acetyl-CoA + Glyoxylate. Reaction R00473 (CCNA_03094), as in step 5 of reaction sequence 3.
15. From the product of step 6: Propanoyl-CoA <=> L-erythro-3-Methylmalyl-CoA. Reaction R00934 (CCNA_03094), as in step 9 of reaction sequence 11.
16. L-erythro-3-Methylmalyl-CoA <=> 2-Methylfumaryl-CoA. Reaction R05076 (CCNA_03771), as in step 8 of reaction sequence 11.
17. 2-Methylfumaryl-CoA => 3-Methylfumaryl-CoA. Reaction R09283. No gene is listed for this step.
18. 3-Methylfumaryl-CoA => (3S)-Citramalyl-CoA. 3-Methylfumaryl-CoA + H2O <=> (3S)-Citramalyl-CoA (R09282, EC 4.2.1.153). Catalysed by 3-methylfumaryl-CoA hydratase: CCNA_01166.
19. (3S)-Citramalyl-CoA <=> Acetyl-CoA + Pyruvate (R00237, EC 4.1.3.25). Catalysed by malyl-CoA/(S)-citramalyl-CoA lyase: CCNA_03094.

Reaction sequence 13 (genes listed for only part of it):
1. CO2 + D-Ribulose 1,5-bisphosphate => 3-Phospho-D-glycerate. Reaction R00024. No gene is listed for this step.
2. 3-Phospho-D-glycerate <=> 3-Phospho-D-glyceroyl phosphate. Reaction R01512 (CCNA_03359), as in step 3 of reaction sequence 2.
3. 3-Phospho-D-glyceroyl phosphate <=> D-Glyceraldehyde 3-phosphate. Reaction R01061 (CCNA_03358), as in step 2 of reaction sequence 2.
4. D-Glyceraldehyde 3-phosphate <=> Glycerone phosphate. Reaction R01015 (CCNA_01970), as in step 1 of reaction sequence 2.
5. D-Glyceraldehyde 3-phosphate + Glycerone phosphate <=> D-Fructose 1,6-bisphosphate. D-Fructose 1,6-bisphosphate <=> Glycerone phosphate + D-Glyceraldehyde 3-phosphate (R01068, EC 4.1.2.13). Catalysed by fructose-bisphosphate aldolase, class II: CCNA_03360.
6. D-Fructose 1,6-bisphosphate => D-Fructose 6-phosphate. D-Fructose 1,6-bisphosphate + H2O <=> D-Fructose 6-phosphate + Orthophosphate (R00762, EC 3.1.3.11). Catalysed by fructose-1,6-bisphosphatase I: CCNA_01449; fructose-1,6-bisphosphatase II / sedoheptulose-1,7-bisphosphatase: glpX (CCNA_01448).
7. D-Fructose 6-phosphate + D-Glyceraldehyde 3-phosphate <=> D-Erythrose 4-phosphate + D-Xylulose 5-phosphate. Reaction R01067 (CCNA_03735), as in step 1 of reaction sequence 4.
8. D-Erythrose 4-phosphate + Glycerone phosphate => Sedoheptulose 1,7-bisphosphate. Sedoheptulose 1,7-bisphosphate <=> Glycerone phosphate + D-Erythrose 4-phosphate (R01829, EC 4.1.2.13). Catalysed by fructose-bisphosphate aldolase, class II: CCNA_03360.
9. From the product of step 7: D-Erythrose 4-phosphate + D-Fructose 6-phosphate <=> Sedoheptulose 7-phosphate + D-Glyceraldehyde 3-phosphate. Reaction R08575 (CCNA_03729), as in step 2 of reaction sequence 4.
10. From the product of step 8: Sedoheptulose 1,7-bisphosphate => Sedoheptulose 7-phosphate. Sedoheptulose 1,7-bisphosphate + H2O <=> Sedoheptulose 7-phosphate + Orthophosphate (R01845, EC 3.1.3.11, 3.1.3.37). Catalysed by fructose-1,6-bisphosphatase II / sedoheptulose-1,7-bisphosphatase: glpX.
11. Sedoheptulose 7-phosphate + D-Glyceraldehyde 3-phosphate <=> D-Ribose 5-phosphate + D-Xylulose 5-phosphate. Reaction R01641 (CCNA_03735), as in step 3 of reaction sequence 4.
12. D-Ribose 5-phosphate <=> D-Ribulose 5-phosphate. Reaction R01056 (CCNA_02388), as in step 5 of reaction sequence 4.
13. From the product of step 11: D-Xylulose 5-phosphate <=> D-Ribulose 5-phosphate. Reaction R01529 (CCNA_00100), as in step 4 of reaction sequence 4.
14. D-Ribulose 5-phosphate => D-Ribulose 1,5-bisphosphate. Reaction R01523. No gene is listed for this step.

Reaction sequence 14 (genes listed for only part of it):
1. beta-D-Glucose 6-phosphate => D-Glucono-1,5-lactone 6-phosphate. Reaction R02736 (zwf), as in step 1 of reaction sequence 5. Alternatively: beta-D-Glucose 6-phosphate + NAD+ <=> D-Glucono-1,5-lactone 6-phosphate + NADH + H+ (R10907, EC 1.1.1.363). Catalysed by glucose-6-phosphate 1-dehydrogenase: zwf.
2. D-Glucono-1,5-lactone 6-phosphate => 6-Phospho-D-gluconate. Reaction R02035 (pgl), as in step 2 of reaction sequence 5.
3. 6-Phospho-D-gluconate => D-Ribulose 5-phosphate. Reaction R01528 or R10221. No gene is listed for this step.
4. D-Ribulose 5-phosphate <=> D-Xylulose 5-phosphate. Reaction R01529 (CCNA_00100), as in step 4 of reaction sequence 4.
5. From the product of step 3: D-Ribulose 5-phosphate <=> D-Ribose 5-phosphate. Reaction R01056 (CCNA_02388), as in step 5 of reaction sequence 4.
6. D-Ribose 5-phosphate + D-Xylulose 5-phosphate <=> Sedoheptulose 7-phosphate + D-Glyceraldehyde 3-phosphate. Reaction R01641 (CCNA_03735), as in step 3 of reaction sequence 4.
7. Sedoheptulose 7-phosphate + D-Glyceraldehyde 3-phosphate <=> D-Erythrose 4-phosphate + D-Fructose 6-phosphate. Reaction R08575 (CCNA_03729), as in step 2 of reaction sequence 4.
8. D-Erythrose 4-phosphate + D-Xylulose 5-phosphate <=> D-Fructose 6-phosphate + D-Glyceraldehyde 3-phosphate. Reaction R01067 (CCNA_03735), as in step 1 of reaction sequence 4.
9. D-Fructose 6-phosphate <=> alpha-D-Glucose 6-phosphate. alpha-D-Glucose 6-phosphate <=> D-Fructose 6-phosphate (R13199, EC 5.3.1.9). Catalysed by glucose-6-phosphate isomerase: CCNA_00222.
10. alpha-D-Glucose 6-phosphate <=> beta-D-Glucose 6-phosphate (R02739, EC 5.3.1.9). Catalysed by glucose-6-phosphate isomerase: CCNA_00222.

Reaction sequence 15 (genes listed for only part of it):
1. Glycine => L-Serine. 5,10-Methylenetetrahydrofolate + Glycine + H2O <=> Tetrahydrofolate + L-Serine (R00945, EC 2.1.2.1). Catalysed by glycine hydroxymethyltransferase: CCNA_01419.
2. L-Serine => Hydroxypyruvate. Reaction R00588. No gene is listed for this step.
3. Hydroxypyruvate => D-Glycerate. Reaction R01388. No gene is listed for this step.
4. D-Glycerate => 2-Phospho-D-glycerate. Reaction R08572. No gene is listed for this step.
5. 2-Phospho-D-glycerate <=> Phosphoenolpyruvate. Reaction R00658 (CCNA_01795), as in step 5 of reaction sequence 2.
6. Phosphoenolpyruvate => Oxaloacetate. Orthophosphate + Oxaloacetate <=> H2O + Phosphoenolpyruvate + CO2 (R00345, EC 4.1.1.31). Catalysed by phosphoenolpyruvate carboxylase: CCNA_01560.
7. Oxaloacetate <=> (S)-Malate. Reaction R00342 (CCNA_03770), as in step 10 of reaction sequence 1.
8. (S)-Malate => L-Malyl-CoA. Reaction R01256. No gene is listed for this step.
9. L-Malyl-CoA <=> Glyoxylate. Reaction R00473 (CCNA_03094), as in step 5 of reaction sequence 3.
10. Glyoxylate => Glycine. Reaction R00588. No gene is listed for this step.

Further reactions:
* Crotonoyl-CoA <=> (S)-3-Hydroxybutanoyl-CoA. (S)-3-Hydroxybutanoyl-CoA <=> Crotonoyl-CoA + H2O (R03026, EC 4.2.1.17). Catalysed by 3-hydroxyacyl-CoA dehydrogenase / enoyl-CoA hydratase / 3-hydroxybutyryl-CoA epimerase: CCNA_00074.
* (S)-3-Hydroxybutanoyl-CoA <=> Acetoacetyl-CoA. (S)-3-Hydroxybutanoyl-CoA + NAD+ <=> Acetoacetyl-CoA + NADH + H+ (R01975, EC 1.1.1.35). Catalysed by 3-hydroxyacyl-CoA dehydrogenase / enoyl-CoA hydratase / 3-hydroxybutyryl-CoA epimerase: CCNA_00074; 3-hydroxyacyl-CoA dehydrogenase: fadJ (CCNA_03293).
* alpha-D-Glucose => alpha-D-Glucose 6-phosphate. ATP + alpha-D-Glucose <=> ADP + alpha-D-Glucose 6-phosphate (R01786, EC 2.7.1.2). Catalysed by glucokinase: glk (CCNA_02133), CCNA_03269.
* D-Glycerate => 3-Phospho-D-glycerate. ATP + D-Glycerate <=> ADP + 3-Phospho-D-glycerate (R01514, EC 2.7.1.31). Catalysed by D-glycerate 3-kinase: CCNA_03004.
* Acetate => Acetyl-CoA. ATP + Acetate + CoA <=> AMP + Diphosphate + Acetyl-CoA (R00235, EC 6.2.1.1). Catalysed by acetyl-CoA synthetase: CCNA_03696.
* 10-Formyltetrahydrofolate => 5,10-Methenyltetrahydrofolate. 5,10-Methenyltetrahydrofolate + H2O <=> 10-Formyltetrahydrofolate + H+ (R01655, EC 3.5.4.9). Catalysed by methylenetetrahydrofolate dehydrogenase (NADP+) / methenyltetrahydrofolate cyclohydrolase: CCNA_01275.
* 5,10-Methenyltetrahydrofolate => 5,10-Methylenetetrahydrofolate. 5,10-Methylenetetrahydrofolate + NADP+ <=> 5,10-Methenyltetrahydrofolate + NADPH (R01220, EC 1.5.1.5). Catalysed by methylenetetrahydrofolate dehydrogenase (NADP+) / methenyltetrahydrofolate cyclohydrolase: CCNA_01275.
* 5,10-Methylenetetrahydrofolate => 5-Methyltetrahydrofolate. 5-Methyltetrahydrofolate + NAD+ <=> 5,10-Methylenetetrahydrofolate + NADH + H+ (R07168, EC 1.5.1.54). Catalysed by methylenetetrahydrofolate reductase (NADH): CCNA_02224.
* 3-Oxopropanoate => Acetyl-CoA. 3-Oxopropanoate + CoA + NAD+ <=> Acetyl-CoA + CO2 + NADH + H+ (R00705, EC 1.2.1.18, 1.2.1.27). Catalysed by malonate-semialdehyde dehydrogenase (acetylating) / methylmalonate-semialdehyde dehydrogenase: iolA (CCNA_01360), CCNA_02357.
* 3-Oxopropanoate => Acetyl-CoA. 3-Oxopropanoate + CoA + NADP+ <=> Acetyl-CoA + CO2 + NADPH + H+ (R00706, EC 1.2.1.18). Catalysed by malonate-semialdehyde dehydrogenase (acetylating) / methylmalonate-semialdehyde dehydrogenase: iolA, CCNA_02357.
* 2-Dehydro-3-deoxy-D-gluconate => 2-Dehydro-3-deoxy-6-phospho-D-gluconate. ATP + 2-Dehydro-3-deoxy-D-gluconate <=> ADP + 2-Dehydro-3-deoxy-6-phospho-D-gluconate (R01541, EC 2.7.1.45). Catalysed by 2-dehydro-3-deoxygluconokinase: CCNA_01110, CCNA_01563.
* D-Ribose 5-phosphate <=> 5-Phospho-alpha-D-ribose 1-diphosphate. ATP + D-Ribose 5-phosphate <=> AMP + 5-Phospho-alpha-D-ribose 1-diphosphate (R01049, EC 2.7.6.1). Catalysed by ribose-phosphate pyrophosphokinase: CCNA_00520.
* (Z)-But-2-ene-1,2,3-tricarboxylate <=> (2S,3R)-3-Hydroxybutane-1,2,3-tricarboxylate. (2S,3R)-3-Hydroxybutane-1,2,3-tricarboxylate <=> (Z)-But-2-ene-1,2,3-tricarboxylate + H2O (R04425, EC 4.2.1.99). Catalysed by aconitate hydratase A / 2-methylisocitrate dehydratase: acnA.
* Pyruvate => Acetyl-CoA. Pyruvate + CoA + NAD+ <=> Acetyl-CoA + CO2 + NADH + H+ (R00209, EC 1.2.1.104). Catalysed by pyruvate dehydrogenase E1 component subunit alpha: CCNA_01799; pyruvate dehydrogenase E1 component subunit beta: CCNA_01800; pyruvate dehydrogenase E1 component: CCNA_01263; dihydrolipoyl dehydrogenase: CCNA_00346, CCNA_01805; pyruvate dehydrogenase E2 component (dihydrolipoyllysine-residue acetyltransferase): CCNA_01803.
* (S)-3-Hydroxybutanoyl-CoA <=> Acetoacetyl-CoA. (S)-3-Hydroxybutanoyl-CoA + NADP+ <=> Acetoacetyl-CoA + NADPH + H+ (R01976, EC 1.1.1.157). Catalysed by 3-hydroxybutyryl-CoA dehydrogenase: CCNA_00752.
* 2-Oxoglutarate => Succinyl-CoA. 2-Oxoglutarate + CoA + NAD+ <=> Succinyl-CoA + CO2 + NADH + H+ (R08549, EC 1.2.1.105). Catalysed by 2-oxoglutarate dehydrogenase E1 component: odhA; dihydrolipoyl dehydrogenase: CCNA_00346, CCNA_01805; 2-oxoglutarate dehydrogenase E2 component (dihydrolipoamide succinyltransferase): odhB.
* alpha-D-Glucose 6-phosphate <=> beta-D-Fructose 6-phosphate (R02740, EC 5.3.1.9). Catalysed by glucose-6-phosphate isomerase: CCNA_00222.
* L-Serine => Ammonia + Pyruvate. L-Serine <=> Pyruvate + Ammonia (R00220, EC 4.3.1.17, 4.3.1.19). Catalysed by L-serine dehydratase: CCNA_03206; threonine dehydratase: CCNA_03203, CCNA_03750.
* Formaldehyde => Formate. S-Formylglutathione + H2O <=> Formate + Glutathione (R00527, EC 3.1.2.12). Catalysed by S-formylglutathione hydrolase: CCNA_02600.
* Formaldehyde => Formate. S-(Hydroxymethyl)glutathione + NAD+ <=> S-Formylglutathione + NADH + H+ (R06983, EC 1.1.1.284). Catalysed by S-(hydroxymethyl)glutathione dehydrogenase / alcohol dehydrogenase: CCNA_02601, CCNA_03124.
* D-Glucono-1,5-lactone => D-Gluconic acid. D-Glucono-1,5-lactone + H2O <=> D-Gluconic acid (R01519, EC 3.1.1.17). Catalysed by gluconolactonase: CCNA_01282, CCNA_02212.

This pathway is Carbon metabolism - Caulobacter vibrioides NA1000.
KEGG pathway ccs01200
Class: Pathway map

Carbon metabolism is the most basic aspect of life. This map presents an overall view of central carbon metabolism, where the number of carbons is shown for each compound denoted by a circle, excluding a cofactor (CoA, CoM, THF, or THMPT) that is replaced by an asterisk. The map contains carbon utilization pathways of glycolysis (map00010), pentose phosphate pathway (map00030), and citrate cycle (map00020), and six known carbon fixation pathways (map00710 and map00720) as well as some pathways of methane metabolism (map00680). The six carbon fixation pathways are: (1) reductive pentose phosphate cycle (Calvin cycle) in plants and cyanobacteria that perform oxygenic photosynthesis, (2) reductive citrate cycle in photosynthetic green sulfur bacteria and some chemolithoautotrophs, (3) 3-hydroxypropionate bi-cycle in photosynthetic green nonsulfur bacteria, two variants of 4-hydroxybutyrate pathways in Crenarchaeota called (4) hydroxypropionate-hydroxybutyrate cycle and (5) dicarboxylate-hydroxybutyrate cycle, and (6) reductive acetyl-CoA pathway in methanogenic bacteria.

Modules complete in this genome:
* Serine biosynthesis, glycerate-3P => serine (M00020)
* Cysteine biosynthesis, serine => cysteine (M00021)
* Citrate cycle, first carbon oxidation, oxaloacetate => 2-oxoglutarate (M00010)
* Citrate cycle, second carbon oxidation, 2-oxoglutarate => oxaloacetate (M00011)
* Glyoxylate cycle (M00012)
* Glycolysis, core module involving three-carbon compounds (M00002)
* PRPP biosynthesis, ribose-5P => PRPP (M00005)
* Pentose phosphate pathway, non-oxidative phase, fructose-6P => ribose-5P (M00007)
* Entner-Doudoroff pathway, glucose-6P => glyceraldehyde-3P + pyruvate (M00008)
* Citrate cycle (TCA cycle, Krebs cycle) (M00009)
* Propanoyl-CoA metabolism, propanoyl-CoA => succinyl-CoA (M00741)
* Glycine cleavage system (M00621)
* CAM (Crassulacean acid metabolism), dark (M00168)
* Pyruvate oxidation, pyruvate => acetyl-CoA (M00307)
* CAM (Crassulacean acid metabolism), light (M00169)
